De Novo Triacylglycerol Biosynthesis TG(10:0/i-20:0/i-21:0) (SMP0105205, PW106246)

Organism: Rattus norvegicus
Category: Metabolic

Summary
A triglyceride (TG, triacylglycerol, TAG, or triacylglyceride) is an ester derived from glycerol and three fatty acids. Triglycerides are the main constituents of body fat in humans and other animals, as well as vegetable fat. They are also present in the blood to enable the bidirectional transference of adipose fat and blood glucose from the liver, and are a major component of human skin oils (Wikipedia). De novo biosynthesis of triglycerides is also known as the phosphatidic acid pathway, and it is mainly associated with the liver and adipose tissue. All membrane-localized enzymes are coloured dark green in the image. First, dihydroxyacetone phosphate (or glycerone phosphate) from glycolysis is used by the cytosolic enzyme glycerol-3-phosphate dehydrogenase [NAD(+)] to synthesize sn-glycerol 3-phosphate. Second, the mitochondrial outer membrane enzyme glycerol-3-phosphate acyltransferase esterifies an acyl-group to the sn-1 position of sn-glycerol 3-phosphate to form 1-acyl-sn-glycerol 3-phosphate (lysophosphatidic acid or LPA). The next three steps are localized to the endoplasmic reticulum membrane. The enzyme 1-acyl-sn-glycerol-3-phosphate acyltransferase converts LPA into phosphatidic acid (1,2-diacyl-sn-glycerol 3-phosphate) by esterifying an acyl-group to the sn-2 position of the glycerol backbone. Next, magnesium-dependent phosphatidate phosphatase catalyzes the conversion of phosphatidic acid into diacylglycerol. Last, the enzyme diacylglycerol O-acyltransferase synthesizes triacylglycerol from diacylglycerol and a fatty acyl-CoA.

Reactions
1. NADH + Dihydroxyacetone phosphate + Hydrogen Ion => NAD + Glycerol 3-phosphate; enzyme: Glycerol-3-phosphate dehydrogenase [NAD(+)], cytoplasmic (Gpd1l)
2. Decanoyl-CoA + Glycerol 3-phosphate => Coenzyme A + LPA(10:0/0:0); enzyme: Glycerol-3-phosphate acyltransferase 2, mitochondrial (Gpat2)
3. Transport: LPA(10:0/0:0) [Mitochondrial Outer Membrane] => LPA(10:0/0:0) [Endoplasmic Reticulum Membrane]
4. LPA(10:0/0:0) + Isoeicosanoyl-CoA => Coenzyme A + PA(10:0/i-20:0); enzyme: 1-acylglycerol-3-phosphate O-acyltransferase 1
5. PA(10:0/i-20:0) + Water => Phosphate + DG(10:0/i-20:0/0:0); enzyme: Lipin 2
6. Isoheneicosanoyl-CoA + DG(10:0/i-20:0/0:0) => Coenzyme A + TG(10:0/i-20:0/i-21:0); enzyme: Diacylglycerol O-acyltransferase (Dgat1)

Linked pathways
Glycolysis via Dihydroxyacetone phosphate

Proteins
Glycerol-3-phosphate dehydrogenase [NAD(+)] (Gpd1l, D3ZAP9); Glycerol-3-phosphate acyltransferase 2, mitochondrial (Gpat2, D3ZI76); 1-acylglycerol-3-phosphate O-acyltransferase 1; Lipin 2; Diacylglycerol O-acyltransferase 1 (Dgat1, Q9ERM3)

Metabolites
Coenzyme A; DG(10:0/i-20:0/0:0); Decanoyl-CoA; Dihydroxyacetone phosphate; Glycerol 3-phosphate; Hydrogen Ion; Isoeicosanoyl-CoA; Isoheneicosanoyl-CoA; LPA(10:0/0:0); NAD; NADH; PA(10:0/i-20:0); Phosphate; TG(10:0/i-20:0/i-21:0); Water